Path2Models BMID000000140298: Glycine, serine and threonine metabolism
Organism: Bartonella tribocorum (strain CIP 105476 / IBS 506)
22 reactions and 29 genes.
The model assigns no subsystems; reactions are grouped by the KEGG pathway of their KEGG reaction, so a group may be only a fragment of its pathway. Arrows are two-way because the pipeline did not curate directions.

1. ATP:L-aspartate 4-phosphotransferase, EC 2.7.2.4
   ATP + L-aspartate(1-) <=> 4-phosphonato-L-aspartic acid(2-) + ADP  (intracellular)
   Genes: Btr_0613 or MetaCyc_GJEK_549_MONOMER

2. L-Aspartate-4-semialdehyde:NADP+ oxidoreductase (phosphorylating), EC 1.2.1.11
   H(+) + 4-phosphonato-L-aspartic acid(2-) + NADPH <=> L-aspartate 4-semialdehyde + NADP(+) + phosphate  (intracellular)
   Genes: Btr_1768 or MetaCyc_GJEK_1564_MONOMER

3. L-Homoserine:NAD+ oxidoreductase, EC 1.1.1.3
   H(+) + NADH(2-) + L-aspartate 4-semialdehyde <=> L-homoserine zwitterion + NAD(+)  (intracellular)
   Genes: Btr_1379

4. ATP:L-homoserine O-phosphotransferase, EC 2.7.1.39
   H(+) + O-phosphonato-L-homoserine(2-) + ADP <=> ATP + L-homoserine zwitterion  (intracellular)
   Genes: Btr_0656 or MetaCyc_GJEK_587_MONOMER

5. L-homoserine:NADP+ oxidoreductase, EC 1.1.1.3
   H(+) + L-aspartate 4-semialdehyde + NADPH <=> L-homoserine zwitterion + NADP(+)  (intracellular)
   Genes: Btr_1379 or MetaCyc_GJEK_1247_MONOMER or MetaCyc_GJEK_1573_MONOMER

6. dihydrolipoylprotein:NAD+ oxidoreductase, EC 1.8.1.4
   H(+) + NADH(2-) + lipoylprotein <=> dihydrolipoylprotein + NAD(+)  (intracellular)
   Genes: Btr_0865 or Btr_2674

7. S-aminomethyldihydrolipoylprotein:(6S)-tetrahydrofolate aminomethyltransferase (ammonia-forming), EC 2.1.2.10
   NH4(+) + dihydrolipoylprotein + (6R)-5,10-methylenetetrahydrofolate <=> (6S)-5,6,7,8-tetrahydrofolate + S(8)-aminomethyldihydrolipoylprotein  (intracellular)
   Genes: Btr_1763 or Btr_1318

8. glycine:lipoylprotein oxidoreductase (decarboxylating and acceptor-aminomethylating), EC 1.4.4.2
   CO(2) + S(8)-aminomethyldihydrolipoylprotein <=> glycine + lipoylprotein  (intracellular)
   Genes: Btr_1761

9. 5,10-Methylenetetrahydrofolate:glycine hydroxymethyltransferase, EC 2.1.2.1
   (6R)-5,10-methylenetetrahydrofolate + H2O + glycine <=> L-serine + (6S)-5,6,7,8-tetrahydrofolate  (intracellular)
   Genes: Btr_1318 or Btr_1763 or MetaCyc_GJEK_1186_MONOMER

10. L-serine ammonia-lyase, EC 4.2.1.13, 4.3.1.15, 4.3.1.17, 4.3.1.19
   NH4(+) + pyruvate <=> L-serine  (intracellular)
   Genes: Btr_0900 or Btr_1536 or MetaCyc_GJEK_804_MONOMER

11. CDP-diacylglycerol:L-serine 3-phosphatidyltransferase, EC 2.7.8.8
   H(+) + CMP + 3-sn-phosphatidyl-L-serine <=> a CDP-diacylglycerol + L-serine  (intracellular)
   Genes: Btr_0804 or MetaCyc_GJEK_713_MONOMER

12. L-Serine:glyoxylate aminotransferase, EC 2.6.1.45
   L-serine + glyoxylate <=> glycine + 3-hydroxypyruvate  (intracellular)
   Genes: Btr_1318

13. sarcosine:oxygen oxidoreductase (demethylating), EC 1.5.3.1
   H2O + sarcosine + dioxygen <=> hydrogen peroxide + glycine + formaldehyde  (intracellular)

14. O-phospho-L-serine phosphohydrolase, EC 3.1.3.2, 3.1.3.26, 3.1.3.3, 3.1.3.8
   H2O + O-phospho-L-serine <=> L-serine + phosphate  (intracellular)

15. L-threonine:NAD+ oxidoreductase, EC 1.1.1.103
   2 H(+) + NADH(2-) + L-2-amino-3-oxobutanoate <=> L-threonine zwitterion + NAD(+)  (intracellular)
   Genes: MetaCyc_GJEK_1197_MONOMER

16. 3-Phospho-D-glycerate:NAD+ 2-oxidoreductase, EC 1.1.1.95
   H(+) + NADH(2-) + 3-phospho-hydroxypyruvate <=> 3-phospho-D-glycerate + NAD(+)  (intracellular)
   Genes: MetaCyc_GJEK_1409_MONOMER

17. 2-Phospho-D-glycerate 2,3-phosphomutase, EC 5.4.2.1, 5.4.2.4
   3-phospho-D-glycerate <=> 2-phospho-D-glycerate  (intracellular)
   Genes: Btr_1894 or MetaCyc_GJEK_1672_MONOMER

18. L-threonine ammonia-lyase (2-oxobutanoate-forming), EC 4.3.1.19
   NH4(+) + 2-oxobutanoate <=> L-threonine zwitterion  (intracellular)
   Genes: Btr_1536 or MetaCyc_GJEK_1392_MONOMER

19. O-phospho-L-homoserine phosphate-lyase (adding water;L-threonine-forming), EC 4.2.3.1, 4.2.99.2
   O-phosphonato-L-homoserine(2-) + H2O <=> L-threonine zwitterion + phosphate  (intracellular)
   Genes: Btr_0663 or MetaCyc_GJEK_594_MONOMER

20. 3-Phosphoserine:2-oxoglutarate aminotransferase, EC 2.6.1.52
   2-oxoglutarate + O-phospho-L-serine <=> 3-phospho-hydroxypyruvate + L-glutamate  (intracellular)
   Genes: Btr_0565 or MetaCyc_GJEK_510_MONOMER

21. aminoacetone:oxygen oxidoreductase(deaminating), EC 1.4.3.21, 1.4.3.4
   NH4(+) + hydrogen peroxide + methylglyoxal <=> ammonioacetone + H2O + dioxygen  (intracellular)

22. Creatine amidinohydrolase, EC 3.5.3.3
   H2O + creatine zwitterion <=> urea + sarcosine  (intracellular)

Genes: Btr_1894, MetaCyc_GJEK_1672_MONOMER, Btr_0613, MetaCyc_GJEK_549_MONOMER, Btr_0565, MetaCyc_GJEK_510_MONOMER, Btr_1318, Btr_1763, MetaCyc_GJEK_1186_MONOMER, Btr_1536, MetaCyc_GJEK_1392_MONOMER, Btr_0663, MetaCyc_GJEK_594_MONOMER, Btr_1768, MetaCyc_GJEK_1564_MONOMER, Btr_0900, MetaCyc_GJEK_804_MONOMER, Btr_0656, MetaCyc_GJEK_587_MONOMER, Btr_1761, Btr_1379, MetaCyc_GJEK_1247_MONOMER, MetaCyc_GJEK_1573_MONOMER, Btr_0865, Btr_2674, Btr_0804, MetaCyc_GJEK_713_MONOMER, MetaCyc_GJEK_1197_MONOMER, MetaCyc_GJEK_1409_MONOMER